Alternate Carbon and Nitrogen source, Amines and Polyamines Metabolism in an organism or community that the file does not name
Subsystem of SRR9219852.asm1 (Gibbons-Lab/2021_microbiome_course_data), a genome-scale metabolic model of an organism or community that the file does not name. It holds 20 reactions and 13 genes.
The model file names no subsystems; reactions are grouped by the subsystem or pathway that their identifiers have in BiGG, VMH, KEGG or MetaCyc, so a group may be only a fragment of its pathway.

1. Betaine-aldehyde dehydrogenase, EC 1.2.1.8
   Betaine aldehyde + H2O + NADP+ → Glycine betaine + 2 H+ + NADPH  (cytosol)
   Genes: k141_20_23

2. Glycine betaine demethylase
   Glycine betaine + H2O + O2 → N,N-Dimethylglycine + Formaldehyde + Hydrogen peroxide  (cytosol)
   Genes: k141_77_46

3. Dimethylglycine dehydrogenase
   N,N-Dimethylglycine + H2O + NAD+ ⇌ Formaldehyde + H+ + NADH + Sarcosine  (cytosol)
   Genes: k141_23_68 and k141_47_170

4. Sarcosine oxidase  tetrahydrofolate dependent
   O2 + Sarcosine + 5,6,7,8-Tetrahydrofolate → Glycine + Hydrogen peroxide + 5,10-Methylenetetrahydrofolate  (cytosol)
   Genes: k141_98_42

5. Creatinase
   Creatine cytosol + H2O → Sarcosine + Urea  (cytosol)
   Genes: k141_77_248

6. Carnitine 3 dehydrogenase
   L-Carnitine + NAD+ → 3 dehydrocarnitine + H+ + NADH  (cytosol)

7. 3 oxoacid CoA transferase  Succinyl CoA dehydrocarnitine
   3 dehydrocarnitine + Succinyl-CoA → 3 dehydrocarnitine coenzyme A + Succinate  (cytosol)
   Genes: k141_103_30 and k141_103_31

8. Glycine betaine CoA C acetyltransferase
   CoA + 3 dehydrocarnitine coenzyme A ⇌ Acetyl-CoA + Glycine betaine coenzyme A  (cytosol)
   Genes: k141_77_326

9. Glycine betaine CoA thioesterase
   Glycine betaine coenzyme A + H2O → CoA + Glycine betaine + H+  (cytosol)

10. Gamma glutamyl delta amino valeric acid hydrolase
   Gamma glutamyl gamma delta Aminovalerate acid + H2O → 5-Aminopentanoate + L-Glutamate  (cytosol)
   Genes: k141_59_136

11. Gamma glutamyl cadaverine synthase
   1,5-Diaminopentane + ATP + L-Glutamate → ADP + Gamma glutamyl cadaverine synthase + H+ + Phosphate  (cytosol)
   Genes: k141_59_135

12. Gamma glutamyl cadaverine oxidase
   Gamma glutamyl cadaverine synthase + H2O + O2 → Gamma glutamyl delta Aminopentanal + Hydrogen peroxide + Ammonium  (cytosol)
   Genes: k141_59_139

13. Gamma glutamyl delta aminovalerate dehydrogenase
   Gamma glutamyl delta Aminopentanal + H2O + NAD+ ⇌ Gamma glutamyl gamma delta Aminovalerate acid + 2 H+ + NADH  (cytosol)
   Genes: k141_59_138

14. Gamma glutamyl diaminopropane synthase
   1 3 Diaminopropane + ATP + L-Glutamate → ADP + Gamma glutamyl diaminopropane + H+ + Phosphate  (cytosol)
   Genes: k141_59_135

15. Gamma glutamyl diaminopropane oxidase
   Gamma glutamyl diaminopropane + H2O + O2 → Gamma glutamyl beta Aminopropion aldehyde + Hydrogen peroxide + Ammonium  (cytosol)
   Genes: k141_59_139

16. Gamma glutamyl beta aminopropionate dehydrogenase
   Gamma glutamyl beta Aminopropion aldehyde + H2O + NAD+ ⇌ Gamma glutamyl gamma beta Aminopropionate + 2 H+ + NADH  (cytosol)
   Genes: k141_59_138

17. Gamma glutamyl beta aminopropionic acid hydrolase
   Gamma glutamyl gamma beta Aminopropionate + H2O → Beta-Alanine + L-Glutamate  (cytosol)
   Genes: k141_59_136

18. Gamma glutamyl spermidine synthase
   ATP + L-Glutamate + Spermidine → ADP + Gamma glutamyl spermidine + H+ + Phosphate  (cytosol)
   Genes: k141_59_135

19. Gamma glutamyl spermidine oxidase
   Gamma glutamyl spermidine + H2O + O2 → 1 3 Diaminopropane + Gamma-glutamyl-gamma-butyraldehyde + Hydrogen peroxide  (cytosol)
   Genes: k141_59_139

20. Gamma glutamyl gamma aminobutyric acid dehydrogenase
   Gamma-glutamyl-gamma-butyraldehyde + H2O + NAD+ ⇌ Gamma-glutamyl-gamma aminobutyric acid + 2 H+ + NADH  (cytosol)
   Genes: k141_59_138